Ubiquinone and other terpenoid-quinone biosynthesis in Limosilactobacillus fermentum
Subsystem of Lactobacillus fermentum strain 279 (Tjmoutinho/Lactobacillus), a genome-scale metabolic model of Limosilactobacillus fermentum. It holds 10 reactions and 9 genes.
The model file names no subsystems; reactions are grouped by the subsystem or pathway that their identifiers have in BiGG, VMH, KEGG or MetaCyc, so a group may be only a fragment of its pathway.

reaction | equation | compartment | EC | gene rule | PMID
rxn00527_c: L-Tyrosine:2-oxoglutarate aminotransferase | 2-Oxoglutarate + L-Tyrosine ⇌ L-Glutamate + p-hydroxyphenylpyruvate | cytosol | 2.6.1.1, 2.6.1.5, 2.6.1.57 | (1613_._165_._peg_._1247 or 1613_._165_._peg_._1248 or 1613_._165_._peg_._1485 or 1613_._165_._peg_._911 or 1613_._165_._peg_._964) or 1613_._165_._peg_._964 or 1613_._165_._peg_._411 | -
rxn02832_c: (1R,6R)-6-hydroxy-2-succinylcyclohexa-2,4-diene-1-carboxylate hydrolyase (2-succinylbenzoate-forming) | SHCHC → H2O + Succinylbenzoate | cytosol | 4.2.1.113 | 1613_._165_._peg_._775 | -
rxn02831_c: O-Succinylbenzoate:CoA ligase (AMP-forming) | ATP + CoA + Succinylbenzoate → PPi + AMP + H+ + Succinylbenzoyl-CoA | cytosol | 6.2.1.26 | 1613_._165_._peg_._1342 | -
rxn05024_c: 4-(2-carboxyphenyl)-4-oxobutanoyl-CoA dehydratase (cyclizing) | H+ + Succinylbenzoyl-CoA → H2O + 1,4-Dihydroxy-2-naphthoyl-CoA | cytosol | 4.1.3.36 | 1613_._165_._peg_._1341 | -
rxn03397_c | S-Adenosyl-L-methionine + 2-Octaprenyl-6-methoxy-1,4-benzoquinone → S-Adenosyl-homocysteine + H+ + 2-Octaprenyl-3-methyl-6-methoxy-1,4-benzoquinone | cytosol | 2.1.1.201 | - | -
rxn04139_c: 2-Octaprenyl-3-methyl-6-methoxy-1,4-benzoquinone ,NADPH2:oxygen oxidoreductase | NADPH + O2 + H+ + 2-Octaprenyl-3-methyl-6-methoxy-1,4-benzoquinone → H2O + NADP + 2-Octaprenyl-3-methyl-5-hydroxy-6-methoxy-1,4-benzoquinone | cytosol | 1.14.13.- | - | -
rxn11946_c: 3-demethylubiquinone-9 3-o-methyltransferase | S-Adenosyl-L-methionine + 2-Octaprenyl-3-methyl-5-hydroxy-6-methoxy-1,4-benzoquinone → S-Adenosyl-homocysteine + H+ + Ubiquinone-8 | cytosol | 2.1.1.64 | - | -
rxn03893_c: all-trans-octaprenyl-diphosphate:4-hydroxybenzoate 3-octaprenyltransferase | 4-Hydroxybenzoate + Farnesylfarnesylgeraniol → PPi + H+ + 3-Octaprenyl-4-hydroxybenzoate | cytosol | 2.5.1.-, 2.5.1.39 | - | -
rxn03393_c: 3-octaprenyl-4-hydroxybenzoate carboxy-lyase | H+ + 3-Octaprenyl-4-hydroxybenzoate → CO2 + 2-Octaprenylphenol | cytosol | 4.1.1.- | - | -
rxn03395_c: S-adenosyl-L-methionine:3-(all-trans-octaprenyl)benzene-1,2-diol 2-O-methyltransferase | S-Adenosyl-L-methionine + 2-Octaprenyl-6-hydroxyphenol → S-Adenosyl-homocysteine + H+ + 2-Octaprenyl-6-methoxyphenol | cytosol | 2.1.1.222 | - | -